Methylglyoxal Metabolism in an organism or community that the file does not name
Subsystem of A_putredinis (behzadk/ParaGEM), a genome-scale metabolic model of an organism or community that the file does not name. It holds 3 reactions and 3 genes.
The model file names no subsystems; reactions are grouped by the subsystem or pathway that their identifiers have in BiGG, VMH, KEGG or MetaCyc, so a group may be only a fragment of its pathway.

1. Methylglyoxal synthase (MGSA), EC 4.2.3.3
   Dihydroxyacetone phosphate → Methylglyoxal + Phosphate  (cytosol)
   Genes: EDS02817_1 or EDS04461_1 (can also be spontaneous)

2. Glyoxalase III (GLYOX3), EC 4.2.1.130
   H2O + Methylglyoxal → H+ + D-Lactate  (cytosol)

3. Lactoylglutathione lyase (LGTHL), EC 4.4.1.5
   Reduced glutathione + Methylglyoxal → (R)-S-Lactoylglutathione  (cytosol)
   Genes: EDS04707_1